Arginine and proline metabolism in Klebsiella sp MS 92 3
Subsystem of AGORA2 Klebsiella sp MS 92 3, a genome-scale metabolic model of Klebsiella sp MS 92 3, version 2.01. It holds 35 reactions and 47 genes.
Reactions are grouped by the subsystem they have in other AGORA2 strains.

1. 5-deoxyadenosine nuclosidase
   5-Deoxyadenosine + H2O => 5-deoxyribose + Adenine  (cytoplasm)

2. acetylglutamate kinase, EC 2.7.2.8
   N-acetyl-L-glutamate(2-) + ATP => N-acetyl-L-gamma-glutamyl phosphate(3-) + ADP  (cytoplasm)
   Genes: HMPREF9538_RS19620
   MetaNetX MNXR382

3. Trans-aconitate methyltransferase, EC 2.1.1.144
   trans-Aconitate + S-Adenosyl-L-methionine => E-3-carboxy-2-pentenedioate 6-methyl ester + S-Adenosyl-L-homocysteine  (cytoplasm)
   Genes: HMPREF9538_RS12575
   MetaNetX MNXR441

4. acetylornithine transaminase, EC 2.6.1.11
   N(2)-acetyl-L-ornithine + 2-Oxoglutarate <=> 2-acetamido-5-oxopentanoate + L-glutamate  (cytoplasm)
   Genes: HMPREF9538_RS22650
   MetaNetX MNXR30610

5. glutamate 5-kinase, EC 2.7.2.11
   ATP + L-glutamate => ADP + L-Glutamate 5-phosphate  (cytoplasm)
   Genes: HMPREF9538_RS13960
   MetaNetX MNXR32778

6. Glutamate-5-semialdehyde dehydrogenase, reversible, EC 1.2.1.41
   L-Glutamate 5-phosphate + H+ + NADPH <=> L-Glutamate 5-semialdehyde + NADP+ + phosphate  (cytoplasm)
   Genes: HMPREF9538_RS13955
   MetaNetX MNXR2454

7. Adenosylmethionine Decarboxylase, EC 4.1.1.50
   S-Adenosyl-L-methionine + H+ => S-Adenosylmethioninamine + CO2  (cytoplasm)
   Genes: HMPREF9538_RS08460
   Rhea 15984; KEGG R00178; MetaNetX MNXR95455

8. allophanate hydrolase, EC 3.5.1.54
   Allophanate + H2O + 3 H+ => 2 CO2 + 2 Ammonium  (cytoplasm)
   Genes: (HMPREF9538_RS13855 or HMPREF9538_RS22850) and (HMPREF9538_RS22845 or HMPREF9538_RS13850)
   MetaNetX MNXR81667

9. amidase, EC 3.5.1.4
   4-Guanidinobutanamide + H2O => 4-Guanidinobutanoate + Ammonium  (cytoplasm)
   Genes: HMPREF9538_RS13610 or HMPREF9538_RS13115
   MetaNetX MNXR81677

10. amidase, EC 3.5.1.4
   H2O + 2-Phenylacetamide => Ammonium + phenylacetate  (cytoplasm)
   Genes: HMPREF9538_RS13115 or HMPREF9538_RS13610
   MetaNetX MNXR81678

11. amidase, EC 3.5.1.4
   Acetamide + H2O => Acetate + Ammonium  (cytoplasm)
   Genes: HMPREF9538_RS13610 or HMPREF9538_RS13115
   MetaNetX MNXR81680

12. amidase, EC 3.5.1.4
   Acrylamide + H2O => acrylate + Ammonium  (cytoplasm)
   Genes: HMPREF9538_RS13610 or HMPREF9538_RS13115
   MetaNetX MNXR81681

13. arginine decarboxylase, EC 4.1.1.19
   L-arginine + H+ => agmatinium(2+) + CO2  (cytoplasm)
   Genes: HMPREF9538_RS23145
   MetaNetX MNXR778

14. agmatinase, EC 3.5.3.11
   agmatinium(2+) + H2O => Putrescine + Urea  (cytoplasm)
   Genes: HMPREF9538_RS23150
   MetaNetX MNXR558

15. Putrescine Transaminase, EC 2.6.1.29
   2-Oxoglutarate + Putrescine => 4-Aminobutanal + L-glutamate  (cytoplasm)
   Genes: HMPREF9538_RS13290
   MetaNetX MNXR32288

16. urease, EC 3.5.1.5
   H2O + 2 H+ + Urea => CO2 + 2 Ammonium  (cytoplasm)
   Genes: (HMPREF9538_RS16085 and HMPREF9538_RS29770 and HMPREF9538_RS16080) or (HMPREF9538_RS16075 and HMPREF9538_RS16110 and HMPREF9538_RS16100 and HMPREF9538_RS16105)
   MetaNetX MNXR84402

17. Arginine succinyltransferase, EC 2.3.1.109
   L-arginine + Succinyl-CoA => CoA + H+ + N2-Succinyl-L-arginine  (cytoplasm)
   Genes: HMPREF9538_RS04660 or HMPREF9538_RS01755
   MetaNetX MNXR879

18. Succinylarginine dihydrolase, EC 2.6.1.69
   2 H2O + 2 H+ + N2-Succinyl-L-arginine => CO2 + 2 Ammonium + N2-Succinyl-L-ornithine  (cytoplasm)
   Genes: HMPREF9538_RS01745 or HMPREF9538_RS04670
   MetaNetX MNXR84149

19. Succinylornithine transaminase, EC 2.6.1.81
   2-Oxoglutarate + N2-Succinyl-L-ornithine => L-glutamate + N2-Succinyl-L-glutamate 5-semialdehyde  (cytoplasm)
   Genes: HMPREF9538_RS01760 or HMPREF9538_RS04655
   MetaNetX MNXR32423

20. Succinylglutamic semialdehyde dehydrogenase, EC 1.2.1.71
   H2O + NAD+ + N2-Succinyl-L-glutamate 5-semialdehyde => 2 H+ + NADH + N2-Succinyl-L-glutamate  (cytoplasm)
   Genes: HMPREF9538_RS01750 or HMPREF9538_RS04665
   MetaNetX MNXR4831

21. Succinylglutamate desuccinylase, EC 3.5.1.96
   H2O + N2-Succinyl-L-glutamate => L-glutamate + Succinate  (cytoplasm)
   Genes: HMPREF9538_RS04675
   MetaNetX MNXR32394

22. L-Erythro-4-Hydroxyglutamate:2-Oxoglutarate Aminotransferase, EC 2.6.1.1
   2-Oxoglutarate + erythro-4-hydroxy-L-glutamate(1-) => 4-hydroxy-2-oxoglutarate(2-) + L-glutamate  (cytoplasm)
   Genes: HMPREF9538_RS02760 or HMPREF9538_RS11010 or HMPREF9538_RS13865 or HMPREF9538_RS11015 or HMPREF9538_RS02035 or HMPREF9538_RS05740
   MetaNetX MNXR33771

23. 2-dehydro-3-deoxy-phosphogluconate aldolase, EC 4.1.2.14
   4-hydroxy-2-oxoglutarate(2-) <=> glyoxylate + Pyruvate  (cytoplasm)
   Genes: HMPREF9538_RS19760 and (HMPREF9538_RS19760 or HMPREF9538_RS00055)
   MetaNetX MNXR1487

24. gamma-glutamyl-gamma aminobutyric acid dehydrogenase, EC 1.2.1.-
   gamma-glutamyl-gamma-butyraldehyde + H2O + NADP+ <=> gamma-glutamyl-gamma aminobutyric acid + 2 H+ + NADPH  (cytoplasm)
   Genes: HMPREF9538_RS07730
   MetaNetX MNXR2598

25. Gamma-glutamyl-gamma aminobutyric acid dehydrogenase, NAD, EC 1.2.1.-
   gamma-glutamyl-gamma-butyraldehyde + H2O + NAD+ <=> gamma-glutamyl-gamma aminobutyric acid + 2 H+ + NADH  (cytoplasm)
   Genes: HMPREF9538_RS07730
   MetaNetX MNXR85589

26. methylthioadenosine nucleosidase, EC 3.2.2.16
   5-Methylthioadenosine + H2O => 5-Methylthio-D-ribose + Adenine  (cytoplasm)
   Genes: HMPREF9538_RS19140 and HMPREF9538_RS19140
   MetaNetX MNXR3638

27. 5-methylthioribose kinase, EC 2.7.1.100
   5-Methylthio-D-ribose + ATP => 5-Methylthio-5-deoxy-D-ribose 1-phosphate + ADP + H+  (cytoplasm)
   Genes: HMPREF9538_RS12930
   MetaNetX MNXR3651

28. 5-Methylthioribose-1-Phosphate Isomerase, EC 5.3.1.23
   5-Methylthio-5-deoxy-D-ribose 1-phosphate <=> 5-Methylthio-5-deoxy-D-ribulose 1-phosphate  (cytoplasm)
   Genes: HMPREF9538_RS12935
   Rhea 19992; KEGG R04420; MetaNetX MNXR101759

29. 5-Methylthio-5-Deoxy-D-Ribulose 1-Phosphate Dehydratase, EC 4.2.1.109
   5-Methylthio-5-deoxy-D-ribulose 1-phosphate => 2,3-diketo-5-methylthio-1-phosphopentane + H2O  (cytoplasm)
   Genes: HMPREF9538_RS12980
   Rhea 15552; KEGG R07392; MetaNetX MNXR101445

30. L-ProlineNADP+ 5-oxidoreductase, EC 1.5.1.2
   NADP+ + L-proline <=> 1-Pyrroline-5-carboxylate + 2 H+ + NADPH  (cytoplasm)
   Genes: HMPREF9538_RS11955
   MetaNetX MNXR7299

31. L-ProlineNAD+ 5-Oxidoreductase, EC 1.5.1.2, 1.5.99.8
   NAD+ + L-proline => 1-Pyrroline-5-carboxylate + 2 H+ + NADH  (cytoplasm)
   Genes: HMPREF9538_RS11955
   Rhea 14108; KEGG R01248; MetaNetX MNXR102303

32. Glutathionylspermidine amidase, EC 3.5.1.78
   Glutathionylspermidine + H2O => Reduced glutathione + Spermidine  (cytoplasm)
   Genes: HMPREF9538_RS09480
   MetaNetX MNXR2822

33. Glutathionylspermidine synthetase, EC 6.3.1.8
   ATP + Reduced glutathione + Spermidine => ADP + Glutathionylspermidine + H+ + phosphate  (cytoplasm)
   Genes: HMPREF9538_RS09480
   MetaNetX MNXR2823

34. Spermidine acetyltransferase, EC 2.3.1.57
   Acetyl-CoA + Spermidine => N(1)-acetylspermidinium(2+) + CoA + H+  (cytoplasm)
   Genes: HMPREF9538_RS12205
   MetaNetX MNXR104491

35. Spermidine acetyltransferase (N8), EC 2.3.1.57, 2.6.1.29
   Acetyl-CoA + Spermidine => CoA + H+ + N(8)-acetylspermidinium(2+)  (cytoplasm)
   Genes: HMPREF9538_RS12205
   MetaNetX MNXR104492